Degradation of aromatic compounds - Neisseria leonii
KEGG pathway nln01220
Organism: Neisseria leonii (Prokaryotes > Bacteria > Betaproteobacteria > Neisseria)
Genes are placed on KEGG's reference pathway by orthology. The organism may not use every step.
Only part of this genome's gene assignments is listed here.
Class: Pathway map

[Benzoate degradation, benzoate => catechol / methylbenzoate => methylcatechol (module M00551, complete in this genome)]
(1) Benzoate => (1R,6S)-1,6-Dihydroxycyclohexa-2,4-diene-1-carboxylate. Benzoate + NADH + H+ + Oxygen <=> (1R,6S)-1,6-Dihydroxycyclohexa-2,4-diene-1-carboxylate + NAD+ (R05621, EC 1.14.12.10). Catalysed by benzoate/toluate 1,2-dioxygenase subunit alpha: benA (ORY85_09495); benzoate/toluate 1,2-dioxygenase subunit beta: benB (ORY85_09490); benzoate/toluate 1,2-dioxygenase reductase component: benC (ORY85_09485).
(2) (1R,6S)-1,6-Dihydroxycyclohexa-2,4-diene-1-carboxylate => Catechol. (1R,6S)-1,6-Dihydroxycyclohexa-2,4-diene-1-carboxylate + NAD+ <=> Catechol + NADH + CO2 + H+ (R00813, EC 1.3.1.25). Catalysed by dihydroxycyclohexadiene carboxylate dehydrogenase: ORY85_09480.
(3) New starting compound: Toluate => cis-1,2-Dihydroxy-4-methylcyclohexa-3,5-diene-1-carboxylate. Toluate + Oxygen + NADH + H+ <=> cis-1,2-Dihydroxy-4-methylcyclohexa-3,5-diene-1-carboxylate + NAD+ (R05290, EC 1.14.12.-). Catalysed by benzoate/toluate 1,2-dioxygenase subunit alpha: benA; benzoate/toluate 1,2-dioxygenase subunit beta: benB; benzoate/toluate 1,2-dioxygenase reductase component: benC.
(4) cis-1,2-Dihydroxy-4-methylcyclohexa-3,5-diene-1-carboxylate => 4-Methylcatechol. cis-1,2-Dihydroxy-4-methylcyclohexa-3,5-diene-1-carboxylate + NAD+ <=> 4-Methylcatechol + CO2 + NADH + H+ (R05292, EC 1.3.1.67). Catalysed by dihydroxycyclohexadiene carboxylate dehydrogenase: ORY85_09480.
(5) New starting compound: o-Toluate => 1,2-Dihydroxy-6-methylcyclohexa-3,5-dienecarboxylate. o-Toluate + Oxygen + NADH + H+ <=> 1,2-Dihydroxy-6-methylcyclohexa-3,5-dienecarboxylate + NAD+ (R05428, EC 1.14.12.-). Catalysed by benzoate/toluate 1,2-dioxygenase subunit alpha: benA; benzoate/toluate 1,2-dioxygenase subunit beta: benB; benzoate/toluate 1,2-dioxygenase reductase component: benC.
(6) 1,2-Dihydroxy-6-methylcyclohexa-3,5-dienecarboxylate => 2,3-Dihydroxytoluene. 1,2-Dihydroxy-6-methylcyclohexa-3,5-dienecarboxylate + NAD+ <=> 2,3-Dihydroxytoluene + NADH + CO2 + H+ (R05314, EC 1.3.1.68). Catalysed by dihydroxycyclohexadiene carboxylate dehydrogenase: ORY85_09480.
(7) New starting compound: m-Methylbenzoate => 1,6-Dihydroxy-5-methylcyclohexa-2,4-dienecarboxylate. m-Methylbenzoate + NADH + Oxygen + H+ <=> 1,6-Dihydroxy-5-methylcyclohexa-2,4-dienecarboxylate + NAD+ (R05665, EC 1.14.12.-). Catalysed by benzoate/toluate 1,2-dioxygenase subunit alpha: benA; benzoate/toluate 1,2-dioxygenase subunit beta: benB; benzoate/toluate 1,2-dioxygenase reductase component: benC.
(8) 1,6-Dihydroxy-5-methylcyclohexa-2,4-dienecarboxylate => 2,3-Dihydroxytoluene. 1,6-Dihydroxy-5-methylcyclohexa-2,4-dienecarboxylate + NAD+ <=> 2,3-Dihydroxytoluene + CO2 + NADH + H+ (R05309, EC 1.3.1.-). Catalysed by dihydroxycyclohexadiene carboxylate dehydrogenase: ORY85_09480.

[Catechol ortho-cleavage, catechol => 3-oxoadipate (module M00568, complete in this genome)]
(1) Catechol => cis,cis-Muconate. Catechol + Oxygen <=> cis,cis-Muconate (R00817, EC 1.13.11.1). Catalysed by catechol 1,2-dioxygenase: catA (ORY85_09500).
(2) cis,cis-Muconate => (S)-5-Oxo-2,5-dihydrofuran-2-acetate. Reaction R06989.
(3) (S)-5-Oxo-2,5-dihydrofuran-2-acetate <=> 2-Oxo-2,3-dihydrofuran-5-acetate (R06990, EC 5.3.3.4). Catalysed by muconolactone D-isomerase: catC (ORY85_09505).
(4) 2-Oxo-2,3-dihydrofuran-5-acetate => 3-Oxoadipate. 2-Oxo-2,3-dihydrofuran-5-acetate + H2O <=> 3-Oxoadipate (R02991, EC 3.1.1.24). Catalysed by 3-oxoadipate enol-lactonase: pcaD (ORY85_09455).

[Further reactions]
  4-Methylcatechol => 3-Methyl-cis,cis-hexadienedioate. 4-Methylcatechol + Oxygen <=> 3-Methyl-cis,cis-hexadienedioate (R05299, EC 1.13.11.1). Catalysed by catechol 1,2-dioxygenase: catA.
  Toluate => cis-1,2-Dihydroxy-4-methylcyclohexa-3,5-diene-1-carboxylate. Toluate + Oxygen + NADPH + H+ <=> cis-1,2-Dihydroxy-4-methylcyclohexa-3,5-diene-1-carboxylate + NADP+ (R05291, EC 1.14.12.-). Catalysed by benzoate/toluate 1,2-dioxygenase subunit alpha: benA; benzoate/toluate 1,2-dioxygenase subunit beta: benB; benzoate/toluate 1,2-dioxygenase reductase component: benC.
  cis-1,2-Dihydroxy-4-methylcyclohexa-3,5-diene-1-carboxylate => 4-Methylcatechol. cis-1,2-Dihydroxy-4-methylcyclohexa-3,5-diene-1-carboxylate + NADP+ <=> 4-Methylcatechol + CO2 + NADPH + H+ (R05293, EC 1.3.1.67). Catalysed by dihydroxycyclohexadiene carboxylate dehydrogenase: ORY85_09480.
  Benzoate => (1R,6S)-1,6-Dihydroxycyclohexa-2,4-diene-1-carboxylate. Benzoate + NADPH + H+ + Oxygen <=> (1R,6S)-1,6-Dihydroxycyclohexa-2,4-diene-1-carboxylate + NADP+ (R05622, EC 1.14.12.10). Catalysed by benzoate/toluate 1,2-dioxygenase subunit alpha: benA; benzoate/toluate 1,2-dioxygenase subunit beta: benB; benzoate/toluate 1,2-dioxygenase reductase component: benC.
  4-Hydroxyphenylacetate => 3,4-Dihydroxyphenylacetate. 4-Hydroxyphenylacetate + Oxygen + NADH + H+ <=> 3,4-Dihydroxyphenylacetate + NAD+ + H2O (R02698, EC 1.14.14.9). Catalysed by flavin reductase (NADH): hpaC (ORY85_08600).
  2-Fluorobenzoate => 6-Fluorocyclohexadiene-cis,cis-1,2-diol-1-carboxylate. 2-Fluorobenzoate + NADH + H+ + Oxygen <=> 6-Fluorocyclohexadiene-cis,cis-1,2-diol-1-carboxylate + NAD+ (R08101, EC 1.14.12.10). Catalysed by benzoate/toluate 1,2-dioxygenase subunit alpha: benA; benzoate/toluate 1,2-dioxygenase subunit beta: benB; benzoate/toluate 1,2-dioxygenase reductase component: benC.
  3-Fluorobenzoate => 5-Fluorocyclohexadiene-cis,cis-1,2-diol-1-carboxylate. 3-Fluorobenzoate + NADH + H+ + Oxygen <=> 5-Fluorocyclohexadiene-cis,cis-1,2-diol-1-carboxylate + NAD+ (R08109, EC 1.14.12.10). Catalysed by benzoate/toluate 1,2-dioxygenase subunit alpha: benA; benzoate/toluate 1,2-dioxygenase subunit beta: benB; benzoate/toluate 1,2-dioxygenase reductase component: benC.
  5-Fluorocyclohexadiene-cis,cis-1,2-diol-1-carboxylate => 4-Fluorocatechol. 5-Fluorocyclohexadiene-cis,cis-1,2-diol-1-carboxylate + NAD+ <=> 4-Fluorocatechol + NADH + CO2 + H+ (R08112, EC 1.3.1.25). Catalysed by dihydroxycyclohexadiene carboxylate dehydrogenase: ORY85_09480.
  4-Fluorobenzoate => 4-Fluorocyclohexadiene-cis,cis-1,2-diol-1-carboxylate. 4-Fluorobenzoate + NADH + H+ + Oxygen <=> 4-Fluorocyclohexadiene-cis,cis-1,2-diol-1-carboxylate + NAD+ (R08110, EC 1.14.12.10). Catalysed by benzoate/toluate 1,2-dioxygenase subunit alpha: benA; benzoate/toluate 1,2-dioxygenase subunit beta: benB; benzoate/toluate 1,2-dioxygenase reductase component: benC.
  4-Fluorocyclohexadiene-cis,cis-1,2-diol-1-carboxylate => 4-Fluorocatechol. 4-Fluorocyclohexadiene-cis,cis-1,2-diol-1-carboxylate + NAD+ <=> 4-Fluorocatechol + NADH + CO2 + H+ (R08113, EC 1.3.1.25). Catalysed by dihydroxycyclohexadiene carboxylate dehydrogenase: ORY85_09480.

[Modules complete in this genome]
  Benzoate degradation, benzoate => catechol / methylbenzoate => methylcatechol (M00551)
  Catechol ortho-cleavage, catechol => 3-oxoadipate (M00568)
